One subsystem of iYL1228 strain model KP12771, a genome-scale metabolic model of Klebsiella pneumoniae strain KP12771: 24 reactions and 22 genes.

reaction | equation | compartment | EC | gene rule | PMID
Phosphoribosylaminoimidazole carboxylase (mutase rxn) | 5-amino-1-(5-phospho-D-ribosyl)imidazole-4-carboxylate <=> 5-phosphoribosyl-5-carboxyaminoimidazole | cytosol | 5.4.99.18 | purE [KPN_00478] | -
Aspartate carbamoyltransferase | L-Aspartate + Carbamoyl phosphate => N-Carbamoyl-L-aspartate + H+ + Phosphate | cytosol | 2.1.3.2 | pyrB [KPN_04657] and pyrI [KPN_04656] | -
Dihydroorotase | (S)-Dihydroorotate + H2O <=> N-Carbamoyl-L-aspartate + H+ | cytosol | 3.5.2.3 | pyrC [KPN_01074] | -
CTP synthase (glutamine) | ATP C10H12N5O13P3 + L-Glutamine + H2O + UTP C9H11N2O15P3 => ADP C10H12N5O10P2 + CTP C9H12N3O14P3 + L-Glutamate + 2 H+ + Phosphate | cytosol | 6.3.4.2 | pyrG [KPN_03124] | -
Dihydoorotic acid dehydrogenase (quinone8) | (S)-Dihydroorotate + Ubiquinone-8 => Orotate C5H3N2O4 + Ubiquinol-8 | cytosol | - | pyrD [KPN_00974] | -
Orotate phosphoribosyltransferase | Orotidine 5'-phosphate + Diphosphate <=> Orotate C5H3N2O4 + 5-Phospho-alpha-D-ribose 1-diphosphate | cytosol | 2.4.2.10 | pyrE [KPN_03983] | -
Glutamine phosphoribosyldiphosphate amidotransferase | L-Glutamine + H2O + 5-Phospho-alpha-D-ribose 1-diphosphate => L-Glutamate + Diphosphate + 5-Phospho-beta-D-ribosylamine | cytosol | 2.4.2.14 | purF [KPN_02702] | -
Phosphoribosylglycinamide synthase | ATP C10H12N5O13P3 + Glycine + 5-Phospho-beta-D-ribosylamine <=> ADP C10H12N5O10P2 + N1-(5-Phospho-D-ribosyl)glycinamide + H+ + Phosphate | cytosol | 6.3.4.13 | purD [KPN_04387] | -
Phosphoribosylglycinamide formyltransferase | 10-Formyltetrahydrofolate + N1-(5-Phospho-D-ribosyl)glycinamide <=> N2-Formyl-N1-(5-phospho-D-ribosyl)glycinamide + H+ + 5,6,7,8-Tetrahydrofolate | cytosol | 2.1.2.2 | purN [KPN_02825] | -
Phosphoribosylformylglycinamidine synthase | ATP C10H12N5O13P3 + N2-Formyl-N1-(5-phospho-D-ribosyl)glycinamide + L-Glutamine + H2O => ADP C10H12N5O10P2 + 2-(Formamido)-N1-(5-phospho-D-ribosyl)acetamidine + L-Glutamate + H+ + Phosphate | cytosol | 6.3.5.3 | purL [KPN_02882] | -
Phosphoribosylaminoimidazole synthase | ATP C10H12N5O13P3 + 2-(Formamido)-N1-(5-phospho-D-ribosyl)acetamidine => ADP C10H12N5O10P2 + 5-amino-1-(5-phospho-D-ribosyl)imidazole + 2 H+ + Phosphate | cytosol | 6.3.3.1 | purM [KPN_02824] | -
Phosphoribosylaminoimidazole carboxylase | 5-amino-1-(5-phospho-D-ribosyl)imidazole + ATP C10H12N5O13P3 + Bicarbonate => 5-phosphoribosyl-5-carboxyaminoimidazole + ADP C10H12N5O10P2 + H+ + Phosphate | cytosol | 6.3.4.18 | purK [KPN_00477] | -
Phosphoribosylaminoimidazolecarboxamide formyltransferase | 10-Formyltetrahydrofolate + 5-Amino-1-(5-Phospho-D-ribosyl)imidazole-4-carboxamide <=> 5-Formamido-1-(5-phospho-D-ribosyl)imidazole-4-carboxamide + 5,6,7,8-Tetrahydrofolate | cytosol | 2.1.2.3 | purH [KPN_04388] | -
IMP cyclohydrolase | H2O + IMP C10H11N4O8P <=> 5-Formamido-1-(5-phospho-D-ribosyl)imidazole-4-carboxamide | cytosol | 2.1.2.3, 3.5.4.10 | purH [KPN_04388] | -
GAR transformylase-T | ATP C10H12N5O13P3 + Formate + N1-(5-Phospho-D-ribosyl)glycinamide => ADP C10H12N5O10P2 + N2-Formyl-N1-(5-phospho-D-ribosyl)glycinamide + H+ + Phosphate | cytosol | 2.1.2, 2.1.2.- | purT [KPN_02364] | -
Dihydroorotic acid (menaquinone-8) | (S)-Dihydroorotate + Menaquinone 8 => Menaquinol 8 + Orotate C5H3N2O4 | cytosol | - | pyrD [KPN_00974] | -
Orotidine-5'-phosphate decarboxylase | H+ + Orotidine 5'-phosphate => CO2 + UMP C9H11N2O9P | cytosol | 4.1.1.23 | pyrF [KPN_01277] | -
Phosphoribosylaminoimidazolesuccinocarboxamide synthase | 5-amino-1-(5-phospho-D-ribosyl)imidazole-4-carboxylate + L-Aspartate + ATP C10H12N5O13P3 <=> (S)-2-[5-Amino-1-(5-phospho-D-ribosyl)imidazole-4-carboxamido]succinate + ADP C10H12N5O10P2 + H+ + Phosphate | cytosol | 6.3.2.6 | purC [KPN_02810] | -
Adenylosuccinate lyase | (S)-2-[5-Amino-1-(5-phospho-D-ribosyl)imidazole-4-carboxamido]succinate <=> 5-Amino-1-(5-Phospho-D-ribosyl)imidazole-4-carboxamide + Fumarate | cytosol | 4.3.2.2 | purB [KPN_01139] | -
Adenylsuccinate lyase | N6-(1,2-Dicarboxyethyl)-AMP <=> AMP C10H12N5O7P + Fumarate | cytosol | 4.3.2.2 | purB [KPN_01139] | -
Adenylosuccinate synthase | L-Aspartate + GTP C10H12N5O14P3 + IMP C10H11N4O8P => N6-(1,2-Dicarboxyethyl)-AMP + GDP C10H12N5O11P2 + 2 H+ + Phosphate | cytosol | 6.3.4.4 | purA [KPN_04576] | -
GMP reductase | GMP C10H12N5O8P + 2 H+ + NADPH => IMP C10H11N4O8P + NADP+ + Ammonium | cytosol | 1.7.1.7 | guaC [KPN_00107] | -
IMP dehydrogenase | H2O + IMP C10H11N4O8P + NAD+ => H+ + NADH + Xanthosine 5'-phosphate | cytosol | 1.1.1.205 | guaB [KPN_02834] | -
GMP synthase | ATP C10H12N5O13P3 + L-Glutamine + H2O + Xanthosine 5'-phosphate => AMP C10H12N5O7P + L-Glutamate + GMP C10H12N5O8P + 2 H+ + Diphosphate | cytosol | 6.3.5.2 | guaA [KPN_02833] | -

Genes: purB, purA, purH, purK, purE, pyrB, pyrI, pyrG, pyrD, pyrC, purN, purT, purF, guaC, guaA, guaB, pyrF, pyrE, purD, purM, purC, purL

Subsystem: Purine and Pyrimidine Biosynthesis